Pathway: Sulfur relay system - Lacinutrix sp. WUR7
KEGG pathway lacw04122
Organism: Lacinutrix sp. WUR7 (Prokaryotes > Bacteria > Bacteroidota > Lacinutrix)
Projected from a reference pathway through KEGG orthologs, so not all of it need apply to this organism.
Only part of this genome's gene assignments is listed here.
Class: Genetic Information Processing > Folding, sorting and degradation

[Genes]
* mnmA (FG167_00945): tRNA-uridine 2-sulfurtransferase [K00566; EC 2.8.1.13]
